Organism: Mus musculus
Category: Metabolic
Propagated by homology from PW034344

## Description
A triglyceride (TG, triacylglycerol, TAG, or triacylglyceride) is an ester derived from glycerol and three fatty acids. Triglycerides are the main constituents of body fat in humans and other animals, as well as vegetable fat. They are also present in the blood to enable the bidirectional transference of adipose fat and blood glucose from the liver, and are a major component of human skin oils (Wikipedia). De novo biosynthesis of triglycerides is also known as the phosphatidic acid pathway, and it is mainly associated with the liver and adipose tissue. All membrane-localized enzymes are coloured dark green in the image. First, dihydroxyacetone phosphate (or glycerone phosphate) from glycolysis is used by the cytosolic enzyme glycerol-3-phosphate dehydrogenase [NAD(+)] to synthesize sn-glycerol 3-phosphate. Second, the mitochondrial outer membrane enzyme glycerol-3-phosphate acyltransferase esterifies an acyl-group to the sn-1 position of sn-glycerol 3-phosphate to form 1-acyl-sn-glycerol 3-phosphate (lysophosphatidic acid or LPA). The next three steps are localized to the endoplasmic reticulum membrane. The enzyme 1-acyl-sn-glycerol-3-phosphate acyltransferase converts LPA into phosphatidic acid (1,2-diacyl-sn-glycerol 3-phosphate) by esterifying an acyl-group to the sn-2 position of the glycerol backbone. Next, magnesium-dependent phosphatidate phosphatase catalyzes the conversion of phosphatidic acid into diacylglycerol. Last, the enzyme diacylglycerol O-acyltransferase synthesizes triacylglycerol from diacylglycerol and a fatty acyl-CoA.

## Reactions and transport
1. NADH + Dihydroxyacetone phosphate + Hydrogen Ion => NAD + Glycerol 3-phosphate; enzyme: Glycerol-3-phosphate dehydrogenase [NAD(+)], cytoplasmic (Gpd1)
2. Nonadecanoyl-CoA + Glycerol 3-phosphate => Coenzyme A + LPA(19:0/0:0); enzyme: Glycerol-3-phosphate acyltransferase 1, mitochondrial (Gpam)
3. Transport: LPA(19:0/0:0) [Mitochondrial Outer Membrane] => LPA(19:0/0:0) [Endoplasmic Reticulum Membrane]
4. Docosanoyl-CoA + LPA(19:0/0:0) => Coenzyme A + PA(19:0/22:0); enzyme: 1-acyl-sn-glycerol-3-phosphate acyltransferase beta (Agpat2)
5. PA(19:0/22:0) + Water => Phosphate + DG(19:0/22:0/0:0); enzyme: Phosphatidate phosphatase LPIN1 (Lpin1)
6. Isononadecanoyl-CoA + DG(19:0/22:0/0:0) => Coenzyme A + TG(19:0/22:0/i-19:0); enzyme: Diacylglycerol O-acyltransferase 1 (Dgat1)

## Linked pathways
Glycolysis via Dihydroxyacetone phosphate

## Proteins
Diacylglycerol O-acyltransferase 1 (Dgat1, Q9Z2A7); Glycerol-3-phosphate acyltransferase 1, mitochondrial (Gpam, Q61586); Phosphatidate phosphatase LPIN1 (Lpin1, Q91ZP3); 1-acyl-sn-glycerol-3-phosphate acyltransferase beta (Agpat2, Q8K3K7); Glycerol-3-phosphate dehydrogenase [NAD(+)], cytoplasmic (Gpd1, P13707)

## Metabolites
Coenzyme A; DG(19:0/22:0/0:0); Dihydroxyacetone phosphate; Docosanoyl-CoA; Glycerol 3-phosphate; Hydrogen Ion; Isononadecanoyl-CoA; LPA(19:0/0:0); NAD; NADH; Nonadecanoyl-CoA; PA(19:0/22:0); Phosphate; TG(19:0/22:0/i-19:0); Water

## References
PMID 8944226

Pathway: De Novo Triacylglycerol Biosynthesis TG(19:0/22:0/i-19:0) (SMP0101654, PW102694)